SGB_006 (petemeng/metagenomics-best-practices): S-methyl-5'-thioadenosine degradation IV
Organism: an organism or community that the file does not name
4 reactions and 1 gene.

reaction | equation | compartment | EC | gene rule | PMID
S-Adenosyl-L-homocysteine homocysteinylribohydrolase | H2O + S-Adenosyl-homocysteine <-> Adenine + S-Ribosylhomocysteine | cytosol | 3.2.2.9 | SGB_006__k141_42138_2 | -
Methylthioadenosine methylthioribohydrolase | H2O + 5-Methylthioadenosine <-> Adenine + 5-Methylthio-D-ribose | cytosol | 3.2.2.9 | SGB_006__k141_42138_2 | -
5'-deoxyadenosine nuclosidase | H2O + 5'-Deoxyadenosine <-> Adenine + 5'-deoxyribose | cytosol | 3.2.2.9 | SGB_006__k141_42138_2 | -
5'-deoxyadenosine nuclosidase | H2O + 5'-Deoxyadenosine <-> Adenine + 5-Deoxy-D-ribose | cytosol | 3.2.2.9 | SGB_006__k141_42138_2 | -